Lactobacillus rhamnosus DSM 14870 (Tjmoutinho/Lactobacillus): Citrate cycle (TCA cycle)
Organism: Lacticaseibacillus rhamnosus
3 reactions and 2 genes.
The model file names no subsystems; reactions are grouped by the subsystem or pathway that their identifiers have in BiGG, VMH, KEGG or MetaCyc, so a group may be only a fragment of its pathway.

reaction | equation | compartment | EC | gene rule | PMID
rxn00799_c: (S)-malate hydro-lyase (fumarate-forming) | L-Malate <-> H2O + Fumarate | cytosol | 4.2.1.2 | 1380361_._3_._peg_._1174 | -
rxn02376_c: 3-Carboxy-1-hydroxypropyl-ThPP:lipoamde | Lipoamide + 3-Carboxy-1-hydroxypropyl-ThPP <-> TPP + S-Succinyldihydrolipoamide | cytosol | 1.2.4.2 | 1380361_._3_._peg_._2307 | -
rxn00441_c: 2-Oxoglutarate:Thiamin diphosphate 2-oxidoreductase(decarboxylating | 2-Oxoglutarate + TPP + H+ -> CO2 + 3-Carboxy-1-hydroxypropyl-ThPP | cytosol | 1.2.4.2 | 1380361_._3_._peg_._2307 | -

Genes: 1380361_._3_._peg_._2307, 1380361_._3_._peg_._1174